Bile acid biosynthesis in Homo sapiens (part 1 of 2)
Subsystem of blankName (saracardoso/Metabolic_Models), a genome-scale metabolic model of Homo sapiens. It holds 230 reactions and 97 genes.

1. MAR01581, EC 1.14.13.17
   cholesterol + H+ + NADPH + O2 → 7alpha-hydroxycholesterol + H2O + NADP+  (endoplasmic reticulum)
   Genes: CYP7A1
   Evidence: PMID 1591235, 2106520, 7288293 Closed in the default model.

2. MAR01584, EC 1.1.1.181
   7alpha-hydroxycholesterol + NAD+ → 7alpha-hydroxycholest-4-en-3-one + H+ + NADH  (endoplasmic reticulum)
   Genes: HSD3B7 Closed in the default model.

3. MAR01589, EC 1.14.13.95
   7alpha-hydroxycholest-4-en-3-one + H+ + NADPH + O2 → 7alpha,12alpha-dihydroxycholest-4-en-3-one + H2O + NADP+  (endoplasmic reticulum)
   Genes: CYP8B1
   Evidence: PMID 1591235, 6806291 Closed in the default model.

4. MAR01590, EC 1.14.13.95
   7alpha-hydroxycholest-4-en-3-one + H+ + NADH + O2 → 7alpha,12alpha-dihydroxycholest-4-en-3-one + H2O + NAD+  (endoplasmic reticulum)
   Genes: CYP8B1 Closed in the default model.

5. MAR01585, EC 1.1.1.181
   7alpha-hydroxycholesterol + NADP+ → 7alpha-hydroxycholest-4-en-3-one + H+ + NADPH  (endoplasmic reticulum)
   Genes: HSD3B7
   Evidence: PMID 12679481 Closed in the default model.

6. MAR01595, EC 1.3.1.3, 1.3.99.6
   7alpha,12alpha-dihydroxycholest-4-en-3-one + H+ + NADPH → 7alpha,12alpha-dihydroxy-5beta-cholestan-3-one + NADP+  (cytosol)
   Genes: AKR1D1
   Evidence: PMID 7508385 Closed in the default model.

7. MAR01598, EC 1.1.1.50
   7alpha,12alpha-dihydroxy-5beta-cholestan-3-one + H+ + NADH → 5beta-cholestan-3alpha,7alpha,12alpha-triol + NAD+  (cytosol)
   Genes: AKR1C4
   Evidence: PMID 1591235, 3459552 Closed in the default model.

8. MAR01604, EC 1.14.13.15
   5beta-cholestan-3alpha,7alpha,12alpha-triol + H+ + NADPH + O2 → 5beta-cholestane-3alpha,7alpha,12alpha,26-tetrol + H2O + NADP+  (cytosol)
   Genes: CYP27A1
   Evidence: PMID 1591235, 271969, 4026854, 7077149 Closed in the default model.

9. MAR01608, EC 1.14.13.15
   5beta-cholestane-3alpha,7alpha,12alpha,26-tetrol + NAD+ → 3alpha,7alpha,12alpha-trihydroxy-5beta-cholestan-26-al + H+ + NADH  (cytosol)
   Genes: CYP27A1
   Evidence: PMID 1591235, 6338006 Closed in the default model.

10. MAR01611, EC 1.14.13.15
   3alpha,7alpha,12alpha-trihydroxy-5beta-cholestan-26-al + H2O + NAD+ → 3alpha,7alpha,12alpha-trihydroxy-5beta-cholestanate + 2 H+ + NADH  (cytosol)
   Genes: CYP27A1
   Evidence: PMID 1591235, 5723340, 5914340 Closed in the default model.

11. MAR01627, EC 6.2.1.7
   3alpha,7alpha,12alpha-trihydroxy-5beta-cholestanate + ATP + CoA → 25(R)THCA-CoA + AMP + PPi  (cytosol)
   Genes: SLC27A5 or SLC27A2
   Evidence: PMID 10479480, 10749848, 11980911

12. Aldehyde Dehydrogenase (NAD+), EC 1.2.1.3
   3alpha,7alpha,12alpha-trihydroxy-5beta-cholestanate + 2 H+ + NADH → H2O + NAD+ + 3alpha,7alpha,12alpha-trihydroxy-5beta-cholestan-27-al  (cytosol)
   Genes: ALDH3A1 or ALDH9A1
   Evidence: PMID 1591235 Closed in the default model.

13. RE2626C
   H2O + NADP+ + 3alpha,7alpha,12alpha-trihydroxy-5beta-cholestan-27-al → 3alpha,7alpha,12alpha-trihydroxy-5beta-cholestanate + 2 H+ + NADPH  (cytosol)
   Evidence: PMID 9210654, 9660774 Closed in the default model.

14. MAR01803, EC 1.14.13.15
   3alpha,7alpha,12alpha-trihydroxy-5beta-cholestan-26-al + H+ + NADH → 5beta-cholestane-3alpha,7alpha,12alpha,27-tetraol + NAD+  (cytosol)
   Genes: CYP27A1
   Evidence: PMID 9660774 Closed in the default model.

15. MAR01804, EC 1.14.13.-
   5beta-cholestane-3alpha,7alpha,12alpha,27-tetraol + H+ + NADPH + O2 → 5beta-cholestane-3alpha,7alpha,12alpha,27,27-pentaol + H2O + NADP+  (cytosol)
   Genes: CYP2E1 or CYP27A1
   Evidence: PMID 9210654, 9660774 Closed in the default model.

16. RE3252C
   5beta-cholestane-3alpha,7alpha,12alpha,27,27-pentaol → H2O + 3alpha,7alpha,12alpha-trihydroxy-5beta-cholestan-27-al  (cytosol)
   Evidence: PMID 9210654, 9660774 Closed in the default model.

17. RE3251C
   5beta-cholestane-3alpha,7alpha,12alpha,26-tetrol + H+ + NADPH + O2 → 5beta-cholestane-3alpha,7alpha,12alpha,27,27-pentaol + H2O + NADP+  (cytosol)
   Evidence: PMID 9210654, 9660774 Closed in the default model.

18. MAR01599, EC 1.1.1.50, 1.1.1.213
   7alpha,12alpha-dihydroxy-5beta-cholestan-3-one + H+ + NADPH → 5beta-cholestan-3alpha,7alpha,12alpha-triol + NADP+  (cytosol)
   Genes: AKR1C2 or AKR1C1 or AKR1C3 or AKR1C4
   Evidence: PMID 1591235, 3459552 Closed in the default model.

19. MAR01605, EC 1.14.13.15
   5beta-cholestan-3alpha,7alpha,12alpha-triol + H+ + NADPH + O2 → 5beta-cholestane-3alpha,7alpha,12alpha,26-tetrol + H2O + NADP+  (mitochondria)
   Genes: CYP27A1
   Evidence: PMID 1708392, 2019602, 9660774 Closed in the default model.

20. MAR01609, EC 1.14.13.15
   5beta-cholestane-3alpha,7alpha,12alpha,26-tetrol + NAD+ → 3alpha,7alpha,12alpha-trihydroxy-5beta-cholestan-26-al + H+ + NADH  (mitochondria)
   Genes: CYP27A1 Closed in the default model.

21. MAR01613, EC 1.14.13.15
   3alpha,7alpha,12alpha-trihydroxy-5beta-cholestan-26-al + NADH + O2 → 3alpha,7alpha,12alpha-trihydroxy-5beta-cholestanate + H2O + NAD+  (mitochondria)
   Genes: CYP27A1 Closed in the default model.

22. RE2626M
   3alpha,7alpha,12alpha-trihydroxy-5beta-cholestan-27-al + H2O + NADP+ ⇌ 3alpha,7alpha,12alpha-trihydroxy-5beta-cholestanate + 2 H+ + NADPH  (mitochondria)
   Genes: CYP27A1
   Evidence: PMID 9210654, 9660774

23. Aldehyde Dehydrogenase (NAD+), EC 1.2.1.3
   3alpha,7alpha,12alpha-trihydroxy-5beta-cholestanate + 2 H+ + NADH → 3alpha,7alpha,12alpha-trihydroxy-5beta-cholestan-27-al + H2O + NAD+  (mitochondria)
   Genes: ALDH2 or ALDH1B1 or ALDH7A1
   Evidence: PMID 1591235 Closed in the default model.

24. MAR01806, EC 1.14.13.15
   3alpha,7alpha,12alpha-trihydroxy-5beta-cholestan-27-al + H+ + NADH ⇌ 5beta-cholestane-3alpha,7alpha,12alpha,27-tetraol + NAD+  (mitochondria)
   Genes: CYP27A1
   Evidence: PMID 9660774

25. MAR01802, EC 1.14.13.-
   5beta-cholestan-3alpha,7alpha,12alpha-triol + H+ + NADPH + O2 ⇌ 5beta-cholestane-3alpha,7alpha,12alpha,27-tetraol + H2O + NADP+  (mitochondria)
   Genes: CYP2E1 or CYP27A1
   Evidence: PMID 9660774, 9660774, 9210654

26. MAR01805, EC 1.14.13.-
   5beta-cholestane-3alpha,7alpha,12alpha,27-tetraol + H+ + NADPH + O2 → 5beta-cholestane-3alpha,7alpha,12alpha,27,27-pentaol + H2O + NADP+  (mitochondria)
   Genes: CYP2E1 or CYP27A1
   Evidence: PMID 9210654, 9660774 Closed in the default model.

27. MAR01807, EC 1.14.13.15
   3alpha,7alpha,12alpha-trihydroxy-5beta-cholestan-27-al + H2O → 5beta-cholestane-3alpha,7alpha,12alpha,27,27-pentaol  (mitochondria)
   Genes: CYP27A1
   Evidence: PMID 9210654, 9660774 Closed in the default model.

28. MAR01614, EC 1.14.13.15
   3alpha,7alpha,12alpha-trihydroxy-5beta-cholestan-26-al + NADPH + O2 → 3alpha,7alpha,12alpha-trihydroxy-5beta-cholestanate + H2O + NADP+  (mitochondria)
   Genes: CYP27A1
   Evidence: PMID 1708392, 9660774 Closed in the default model.

29. MAR01610, EC 1.14.13.15
   5beta-cholestane-3alpha,7alpha,12alpha,26-tetrol + NADP+ → 3alpha,7alpha,12alpha-trihydroxy-5beta-cholestan-26-al + H+ + NADPH  (mitochondria)
   Genes: CYP27A1
   Evidence: PMID 1708392, 9660774 Closed in the default model.

30. RE2625M, EC 1.14.13.67
   5beta-cholestane-3alpha,7alpha,12alpha,26-tetrol + NAD+ → 3alpha,7alpha,12alpha-trihydroxy-5beta-cholestan-27-al + H+ + NADH  (mitochondria)
   Genes: CYP27A1
   Evidence: PMID 9660774 Closed in the default model.

31. RE3251M
   5beta-cholestane-3alpha,7alpha,12alpha,26-tetrol + H+ + NADPH + O2 → 5beta-cholestane-3alpha,7alpha,12alpha,27,27-pentaol + H2O + NADP+  (mitochondria)
   Genes: CYP27A1
   Evidence: PMID 9210654, 9660774 Closed in the default model.

32. MAR01624, EC 6.2.1.7
   3alpha,7alpha,12alpha-trihydroxy-5beta-cholestanate + ATP + CoA → 25(R)THCA-CoA + AMP + PPi  (endoplasmic reticulum)
   Genes: SLC27A5 or SLC27A2
   Evidence: PMID 10198260, 3183523, 8301225 Closed in the default model.

33. MAR01625, EC 6.2.1.7
   3alpha,7alpha,12alpha-trihydroxy-5beta-cholestanate + ATP + CoA → 25(R)THCA-CoA + AMP + PPi  (peroxisome)
   Genes: SLC27A5 or SLC27A2 Closed in the default model.

34. MAR01632, EC 5.1.99.4
   25(R)THCA-CoA → 25(S)THCA-CoA  (peroxisome)
   Genes: AMACR
   Evidence: PMID 11864182, 11060344, 10709654, 11060344, 11060344

35. MAR01638, EC 1.3.3.6, 1.17.99.-
   25(S)THCA-CoA + FADH2 + O2 → 3alpha,7alpha,12alpha-trihydroxy-5beta-cholest-24-enoyl-CoA + FAD + 2 H2O  (peroxisome)
   Genes: ACOX3 or ACOX1

36. MAR01642, EC 4.2.1.107
   3alpha,7alpha,12alpha-trihydroxy-5beta-cholest-24-enoyl-CoA + H2O → (24R,25R)3alpha,7alpha,12alpha,24-tetrahydroxy-5beta-cholestanoyl-CoA  (peroxisome)
   Genes: ACAA1 and EHHADH and HSD17B4
   Evidence: PMID 8902629

37. MAR01646, EC 1.1.1.35, 1.1.1.211
   (24R,25R)3alpha,7alpha,12alpha,24-tetrahydroxy-5beta-cholestanoyl-CoA + NAD+ → 3alpha,7alpha,12alpha-trihydroxy-5beta-24-oxocholestanoyl-CoA + H+ + NADH  (peroxisome)
   Genes: ACAA1 and EHHADH and HSD17B4
   Evidence: PMID 11330072

38. MAR01652, EC 2.3.1.176, 2.3.1.16
   3alpha,7alpha,12alpha-trihydroxy-5beta-24-oxocholestanoyl-CoA + CoA → choloyl-CoA + propanoyl-CoA  (peroxisome)
   Genes: ACAA1 or SCP2 or MYO5B
   Evidence: PMID 1121274, 11356164, 6378901

39. MAR01663, EC 3.1.2.27
   choloyl-CoA + H2O → cholate + CoA + H+  (peroxisome)
   Genes: ACOT8
   Evidence: PMID 11454857, 10944470, 10817395, 11673457

40. MAR01667, EC 2.3.1.65
   choloyl-CoA + taurine → CoA + taurocholate  (peroxisome)
   Genes: BAAT
   Evidence: PMID 10884298, 12239217, 12543708, 15026425, 3741411, 6884990

41. Bile Acid Coenzyme A: Amino Acid N-Acyltransferase, EC 2.3.1.65
   choloyl-CoA + glycine → CoA + glycocholate  (peroxisome)
   Genes: BAAT Closed in the default model.

42. Hydroxysteroid (17-Beta) Dehydrogenase 4, EC 3.10.1.1
   3alpha,7alpha,12alpha-trihydroxy-5beta-cholest-24-enoyl-CoA + H+ + NADPH + O2 → 3alpha,7alpha,12alpha-trihydroxy-5beta-24-oxocholestanoyl-CoA + H2O + NADP+  (peroxisome)
   Genes: HSD17B4

43. MAR01639, EC 1.3.3.6, 1.17.99.-
   25(S)THCA-CoA + O2 → 3alpha,7alpha,12alpha-trihydroxy-5beta-cholest-24-enoyl-CoA + H2O2  (peroxisome)
   Genes: ACOX3 or ACOX1
   Evidence: PMID 11356170, 8943006

44. MAR01635, EC 5.1.99.4
   25(R)THCA-CoA → 25(S)THCA-CoA  (mitochondria)
   Genes: AMACR
   Evidence: PMID 11864182, 11060344, 10709654, 11060344, 11060344

45. MAR01637, EC 1.3.3.6, 1.17.99.-
   25(S)THCA-CoA + O2 → 3alpha,7alpha,12alpha-trihydroxy-5beta-cholest-24-enoyl-CoA + H2O2  (mitochondria)
   Genes: ACOX3 or ACOX1
   Evidence: PMID 10709654

46. MAR01653, EC 2.3.1.176, 2.3.1.16
   3alpha,7alpha,12alpha-trihydroxy-5beta-24-oxocholestanoyl-CoA + CoA → choloyl-CoA + propanoyl-CoA  (mitochondria)
   Genes: ACAA1 or SCP2 or MYO5B
   Evidence: PMID 1121274, 11356164, 6378901

47. MAR01662, EC 3.1.2.27
   choloyl-CoA + H2O → cholate + CoA + H+  (mitochondria)
   Genes: ACOT8
   Evidence: PMID 11454857, 10944470, 10817395, 11673457

48. MAR03799, EC 3.1.2.2
   H2O + propanoyl-CoA → CoA + H+ + propanoate  (mitochondria)
   Genes: ACOT7 or ACOT2 or BAAT or ACOT4 or ACOT1 or ACOT6
   Evidence: PMID 11013297, 11013297 Closed in the default model.

49. MAR01659
   ATP [cytosol] + choloyl-CoA [cytosol] + H2O [cytosol] → ADP [cytosol] + choloyl-CoA [peroxisome] + H+ [cytosol] + Pi [cytosol]
   Genes: IDH3G or PDZD4 or ABCD1 or SLC6A8 or PNCK or DUSP9 or SSR4 or SRPK3 or BCAP31 or PLXNB3 or L1CAM
   Evidence: PMID 18619829 Closed in the default model.

50. MAR01660, EC 3.1.2.27
   choloyl-CoA + H2O → cholate + CoA + H+  (cytosol)
   Genes: ACOT8
   Evidence: PMID 10884298

51. MAR01830, EC 1.14.13.17
   cholate + H2O + NADP+ → 3alpha,12alpha-dihydroxy-5beta-cholanate + H+ + NADPH + O2  (cytosol)
   Genes: CYP7A1
   Evidence: PMID 12393855, 11344576

52. MAR01832, EC 6.2.1.7
   3alpha,12alpha-dihydroxy-5beta-cholanate + ATP + CoA ⇌ AMP + deoxycholoyl-CoA + PPi  (cytosol)
   Genes: SLC27A5 or SLC27A2
   Evidence: PMID 6639941

53. MAR01835, EC 2.3.1.65
   CoA + H+ + taurodeoxycholate ⇌ deoxycholoyl-CoA + taurine  (cytosol)
   Genes: BAAT
   Evidence: PMID 11980911, 11980911, 10884298

54. MAR10069
   deoxycholoyl-CoA + glycine → CoA + glycodeoxycholate  (cytosol) Closed in the default model.

55. Glycodeoxycholic acid sulfotransferase, EC 2.8.2.14
   glycodeoxycholate + PAPS → H+ + PAP + Glycodeoxycholic acid 3-sulfate  (cytosol)
   Genes: SULT2A1
   Evidence: PMID 16949895, 19131563, 25210150 Closed in the default model.

56. MAR01843, EC 2.8.2.14
   PAPS + taurolithocholate ⇌ H+ + PAP + sulfotaurolithocholate  (cytosol)
   Genes: SULT2A1

57. MAR01668, EC 2.3.1.65
   choloyl-CoA + taurine → CoA + taurocholate  (cytosol)
   Genes: BAAT
   Evidence: PMID 10884298, 12239217, 12543708, 15026425, 3741411, 6884990 Closed in the default model.

58. Taurocholic acid sulfotransferase, EC 2.8.2.14
   PAPS + taurocholate → H+ + PAP + Taurocholic acid 3-sulfate  (cytosol)
   Genes: SULT2A1
   Evidence: PMID 16949895, 19131563, 25210150 Closed in the default model.

59. MAR01723, EC 2.3.1.65
   chenodeoxycholoyl-CoA + taurine → CoA + taurochenodeoxycholate  (cytosol)
   Genes: BAAT
   Evidence: PMID 12810727, 6884990 Closed in the default model.

60. Taurochenodeoxycholic acid 6alpha-hydroxylase, EC 1.14.13.97
   NADPH + O2 + taurochenodeoxycholate → H2O + NADP+ + Taurohyocholic acid; N-(3alpha,6alpha,7alpha-Trihydroxy-5beta-cholan-24-oyl)taurine  (cytosol)
   Genes: CYP3A4
   Evidence: PMID 10216279, 17263554 Closed in the default model.

61. Taurochenodeoxycholic acid sulfotransferase, EC 2.8.2.14
   PAPS + taurochenodeoxycholate → H+ + PAP + Taurochenodeoxycholic acid 3-sulfate  (cytosol)
   Genes: SULT2A1
   Evidence: PMID 16949895, 19131563, 25210150 Closed in the default model.

62. MAR01841, EC 6.2.1.-, 2.3.1.65
   AMP + H+ + PPi + taurolithocholate ⇌ ATP + lithocholate + taurine  (cytosol)
   Genes: BAAT
   Evidence: PMID 11980911, 11980911

63. MAR01838, EC 1.14.13.97
   2 H+ + lithocholate + NADPH + O2 → H2O + hyodeoxycholate + NADP+  (cytosol)
   Genes: CYP3A4 Closed in the default model.

64. UDP-Glucuronosyltransferase (UGT) cytosolic (hyodeoxycholic acid), EC 2.4.1.17
   hyodeoxycholate + UDP-glucuronate → H+ + UDP + Hyodeoxycholic acid-24glucuronide, HDCA-24G  (cytosol)
   Genes: UGT2A3 or UGT2A1 or UGT1A3
   Evidence: PMID 10529008, 8244999, 21995321, 23756265 Closed in the default model.

65. UDP-Glucuronosyltransferase (UGT) cytosolic (hyodeoxycholic acid), EC 2.4.1.17
   hyodeoxycholate + UDP-glucuronate → H+ + UDP + Hyodeoxycholic acid-6glucuronide, HDCA-6G  (cytosol)
   Genes: UGT2A3 or UGT2B4 or UGT2B7 or UGT2A1
   Evidence: PMID 10529008, 8244999, 23756265 Closed in the default model.

66. MAR10121, EC 6.2.1.7
   ATP + CoA + hyodeoxycholate → AMP + H+ + PPi + hyodeoxycholoyl-CoA  (cytosol) Closed in the default model.

67. MAR10122
   H2O + hyodeoxycholoyl-CoA → CoA + hyodeoxycholate  (cytosol) Closed in the default model.

68. MAR10123
   taurine + hyodeoxycholoyl-CoA → CoA + H+ + tauro-hyodeoxycholic acid  (cytosol) Closed in the default model.

69. MAR10124
   glycine + hyodeoxycholoyl-CoA → CoA + H+ + glycohyodeoxycholic acid  (cytosol) Closed in the default model.

70. MAR01839, EC 1.14.13.95
   H+ + lithocholate + NADPH + O2 → 3alpha,12alpha-dihydroxy-5beta-cholanate + H2O + NADP+  (cytosol)
   Genes: CYP8B1
   Evidence: PMID 11980911 Closed in the default model.

71. MAR01834, EC 3.5.1.24
   3alpha,12alpha-dihydroxy-5beta-cholanate + glycine + H+ → glycodeoxycholate + H2O  (cytosol) Closed in the default model.

72. 3-dehydro-deoxycholic acid formation, EC 1.14.13.97
   3alpha,12alpha-dihydroxy-5beta-cholanate + H+ + NADPH + O2 → 2 H2O + NADP+ + 3-dehydro-Deoxycholate  (cytosol)
   Genes: CYP3A4
   Evidence: PMID 15708356, 17263554 Closed in the default model.

73. UDP-Glucuronosyltransferase (UGT) cytosolic (deoxycholic acid), EC 2.4.1.17
   3alpha,12alpha-dihydroxy-5beta-cholanate + UDP-glucuronate → UDP + Deoxycholic acid-24glucuronide, CDA-24G  (cytosol)
   Genes: UGT2B7 or UGT2A1
   Evidence: PMID 23756265, 21995321 Closed in the default model.

74. UDP-Glucuronosyltransferase (UGT) cytosolic (deoxycholic acid), EC 2.4.1.17
   3alpha,12alpha-dihydroxy-5beta-cholanate + UDP-glucuronate → UDP + Deoxycholic acid-3glucuronide, CDA-3G  (cytosol)
   Genes: UGT2B7 or UGT2A1
   Evidence: PMID 23756265, 21995321 Closed in the default model.

75. Deoxycholic acid sulfotransferase, EC 2.8.2.14
   3alpha,12alpha-dihydroxy-5beta-cholanate + PAPS → H+ + PAP + Deoxycholic acid 3-sulfate  (cytosol)
   Genes: SULT2A1
   Evidence: PMID 16949895, 19131563, 25210150 Closed in the default model.

76. MAR01844, EC 6.2.1.-, 2.3.1.65
   AMP + glycolithocholate + H+ + PPi ⇌ ATP + glycine + lithocholate  (cytosol)
   Genes: BAAT
   Evidence: PMID 11980911, 11980911

77. MAR01670, EC 2.3.1.65
   choloyl-CoA + glycine → CoA + glycocholate  (cytosol)
   Genes: BAAT
   Evidence: PMID 10884298, 12239217, 12543708, 15026425, 3741411, 6884990

78. Glycocholic acid sulfotransferase, EC 2.8.2.14
   glycocholate + PAPS → H+ + PAP + Glycocholic acid 3-sulfate  (cytosol)
   Genes: SULT2A1
   Evidence: PMID 16949895, 19131563, 25210150 Closed in the default model.

79. MAR01722, EC 2.3.1.65
   chenodeoxycholoyl-CoA + glycine → CoA + glycochenodeoxycholate  (cytosol)
   Genes: BAAT
   Evidence: PMID 12810727, 6884990 Closed in the default model.

80. Glycochenodeoxycholic acid sulfotransferase, EC 2.8.2.14
   glycochenodeoxycholate + PAPS → H+ + PAP + Glycochenodeoxycholic acid 3-sulfate  (cytosol)
   Genes: SULT2A1
   Evidence: PMID 16949895, 19131563, 25210150 Closed in the default model.

81. Formation of Glycoursodeoxycholate
   glycine + Ursodeoxycholyl Coenzyme A → CoA + glycoursodeoxycholate  (cytosol)
   Genes: BAAT
   Evidence: PMID 11344576, 6631218 Closed in the default model.

82. Transport of Bile Acid, Glycoursodeoxycholate, Active Transport
   ATP [cytosol] + glycoursodeoxycholate [cytosol] + H2O [cytosol] → ADP [cytosol] + glycoursodeoxycholate [extracellular] + H+ [cytosol] + Pi [cytosol]
   Genes: ABCB11 or ABCC3 or ABCC11
   Evidence: PMID 19498215 Closed in the default model.

83. Glycoursodeoxycholic acid sulfotransferase, EC 2.8.2.14
   glycoursodeoxycholate + PAPS → H+ + PAP + Glycoursodeoxycholic acid 3-sulfate  (cytosol)
   Genes: SULT2A1
   Evidence: PMID 16949895, 19131563, 25210150 Closed in the default model.

84. MAR10108
   glycine + hyocholoyl-CoA → CoA + H+ + glycohyocholic acid  (cytosol)
   Evidence: PMID 12810727, 6884990 Closed in the default model.

85. MAR10114
   glycine + dehydrocholoyl-CoA → CoA + H+ + glycodehydrocholic acid  (cytosol)
   Evidence: PMID 12810727, 6884990 Closed in the default model.

86. MAR10131
   glycine + ursodeoxycholoyl-CoA → CoA + glycoursodeoxycholate  (cytosol)

87. 3-dehydro-lithocholic acid formation, EC 1.14.13.97
   H+ + lithocholate + NADPH + O2 → 2 H2O + NADP+ + 3-dehydro-Lithocholate  (cytosol)
   Genes: CYP3A4
   Evidence: PMID 15708356, 17263554 Closed in the default model.

88. UDP-Glucuronosyltransferase (UGT) cytosolic (lithocholic acid), EC 2.4.1.17
   lithocholate + UDP-glucuronate → UDP + Lithocholic acid-24glucuronide, CDCA-24G  (cytosol)
   Genes: UGT2A3 or UGT2B7 or UGT2A1 or UGT1A3
   Evidence: PMID 17058234, 23756265, 25210150 Closed in the default model.

89. UDP-Glucuronosyltransferase (UGT) cytosolic (lithocholic acid), EC 2.4.1.17
   lithocholate + UDP-glucuronate → UDP + Lithocholic acid-3glucuronide, CDCA-3G  (cytosol)
   Genes: UGT2A3 or UGT2B7 or UGT2A1
   Evidence: PMID 17058234, 23756265, 25210150, 16749861, 10529008, 21995321 Closed in the default model.

90. Lithocholic acid sulfotransferase, EC 2.8.2.14
   lithocholate + PAPS → H+ + PAP + Lithocholic acid 3-sulfate  (cytosol)
   Genes: SULT2A1
   Evidence: PMID 16949895, 19131563, 25210150 Closed in the default model.

91. Formation of Tauroursodeoxycholate
   taurine + Ursodeoxycholyl Coenzyme A → CoA + tauroursodeoxycholate  (cytosol)
   Genes: BAAT
   Evidence: PMID 11344576, 6631218

92. Transport of Bile Acid, Tauroursodeoxycholate, Active Transport
   ATP [cytosol] + H2O [cytosol] + tauroursodeoxycholate [cytosol] → ADP [cytosol] + H+ [cytosol] + Pi [cytosol] + tauroursodeoxycholate [extracellular]
   Genes: ABCB11 or ABCC3 or ABCC11
   Evidence: PMID 19498215 Closed in the default model.

93. Tauroursodeoxycholic acid sulfotransferase, EC 2.8.2.14
   PAPS + tauroursodeoxycholate → H+ + PAP + Tauroursodeoxycholic acid 3-sulfate  (cytosol)
   Genes: SULT2A1
   Evidence: PMID 16949895, 19131563, 25210150 Closed in the default model.

94. MAR10099
   taurine + omega-muricholoyl-CoA → CoA + H+ + tauro-omega-muricholic acid  (cytosol)
   Evidence: PMID 12810727, 6884990 Closed in the default model.

95. MAR10107
   taurine + hyocholoyl-CoA → CoA + H+ + taurohyocholic acid  (cytosol)
   Evidence: PMID 12810727, 6884990 Closed in the default model.

96. MAR10113
   taurine + dehydrocholoyl-CoA → CoA + H+ + taurodehydrocholic acid  (cytosol)
   Evidence: PMID 12810727, 6884990 Closed in the default model.

97. MAR10130
   taurine + ursodeoxycholoyl-CoA → CoA + tauroursodeoxycholate  (cytosol) Closed in the default model.

98. 3-dehydrocholic acid formation, EC 1.14.13.97
   cholate + H+ + NADPH + O2 → 2 H2O + NADP+ + 3-Dehydrocholic acid; 3oxo-7alpha,12alpha-Dihydroxy-5beta-cholan-24-oic acid  (cytosol)
   Genes: CYP3A4
   Evidence: PMID 15708356, 17263554 Closed in the default model.

99. UDP-Glucuronosyltransferase (UGT) cytosolic (cholic acid), EC 2.4.1.17
   cholate + UDP-glucuronate → UDP + Cholic acid-24glucuronide, CA-24G  (cytosol)
   Genes: UGT2A1
   Evidence: PMID 10529008, 8244999, 21995321, 23756265 Closed in the default model.

100. Cholic acid sulfotransferase, EC 2.8.2.14
   cholate + PAPS → H+ + PAP + Cholic acid 3-sulfate  (cytosol)
   Genes: SULT2A1
   Evidence: PMID 16949895, 19131563, 25210150 Closed in the default model.

101. MAR01673, EC 1.3.1.3, 1.3.99.6
   7alpha-hydroxycholest-4-en-3-one + H+ + NADPH → 7alpha-hydroxy-5beta-cholestan-3-one + NADP+  (cytosol)
   Genes: AKR1D1
   Evidence: PMID 7508385 Closed in the default model.

102. MAR01676, EC 1.1.1.213, 1.1.1.50
   7alpha-hydroxy-5beta-cholestan-3-one + H+ + NADPH → 5beta-cholestane-3alpha,7alpha-diol + NADP+  (cytosol)
   Genes: AKR1C2 or AKR1C1 or AKR1C3 or AKR1C4
   Evidence: PMID 1554355, 1591235, 3459552 Closed in the default model.

103. MAR01681, EC 1.14.13.15
   5beta-cholestane-3alpha,7alpha-diol + H+ + NADPH + O2 → 5beta-cholestane-3alpha,7alpha,26-triol + H2O + NADP+  (cytosol)
   Genes: CYP27A1
   Evidence: PMID 1708392, 2019602, 9660774 Closed in the default model.

104. RE1826C, EC 1.1.1.1
   5beta-cholestane-3alpha,7alpha-diol + H+ + NADPH + O2 → H2O + NADP+ + 5beta-cholestane-3alpha,7alpha,27-triol  (cytosol)
   Evidence: PMID 11454857 Closed in the default model.

105. RE1804C, EC 1.5.3.11
   NAD+ + 5beta-cholestane-3alpha,7alpha,27-triol → 3alpha,7alpha-dihydroxy-5beta-cholestan-26-al + H+ + NADH  (cytosol)
   Evidence: PMID 9660774 Closed in the default model.

106. MAR01684, EC 1.1.1.1
   3alpha,7alpha-dihydroxy-5beta-cholestan-26-al + H+ + NADH → 5beta-cholestane-3alpha,7alpha,26-triol + NAD+  (cytosol)
   Genes: ADHFE1 or ADH6 or ADH1A or ADH7 or ADH1B or ADH5 or ADH4 or ADH1C
   Evidence: PMID 5487878, 6338006, 6379302 Closed in the default model.

107. MAR01692, EC 1.2.1.3
   3alpha,7alpha-dihydroxy-5beta-cholestan-26-al + H2O + NAD+ → 3alpha,7alpha-dihydroxy-5beta-cholestanate + 2 H+ + NADH  (cytosol)
   Genes: ALDH3A2 or ALDH2 or ALDH1B1 or ALDH9A1 or ALDH7A1
   Evidence: PMID 11182138, 8155713, 9538213 Closed in the default model.

108. MAR01697, EC 6.2.1.28, 6.2.1.7
   3alpha,7alpha-dihydroxy-5beta-cholestanate + ATP + CoA → 25(R)DHCA-CoA + AMP + PPi  (cytosol)
   Genes: SLC27A5 or SLC27A2
   Evidence: PMID 10479480, 10749848, 11980911

109. Propionyl Coenzyme A C2-Trimethyltridecanoyltransferase, EC 2.3.1.154
   25(R)DHCA-CoA + CoA + O2 → chenodeoxycholoyl-CoA + H2O + propanoyl-CoA  (cytosol)
   Evidence: PMID 10706581 Closed in the default model.

110. MAR01718, EC 3.1.2.2
   chenodeoxycholoyl-CoA + H2O → chenodiol + CoA + H+  (cytosol)
   Genes: ACOT7 or ACOT2 or BAAT or ACOT4 or ACOT1 or ACOT6
   Evidence: PMID 11673457, 11454857, 10944470, 10817395 Closed in the default model.

111. MAR01726, EC 6.2.1.7
   AMP + chenodeoxycholoyl-CoA + PPi ⇌ ATP + chenodiol + CoA  (cytosol)
   Genes: SLC27A5 or SLC27A2
   Evidence: PMID 10749848, 10884298, 15026425, 438652, 6173037

112. MAR01729, EC 2.8.2.14
   chenodiol + PAPS → H+ + PAP + sulfochenodeoxycholate  (cytosol)
   Genes: SULT2A1

113. MAR01730, EC 3.1.6.2
   H2O + sulfochenodeoxycholate → chenodiol + H+ + sulfate  (cytosol)
   Genes: STS
   Evidence: PMID 1606923, 10049998 Closed in the default model.

114. RE1807C, EC 5.3.3.8
   3alpha,7alpha-dihydroxy-5beta-cholestan-26-al + H2O + NADP+ → 3alpha,7alpha-dihydroxy-5beta-cholestanate + 2 H+ + NADPH  (cytosol)
   Evidence: PMID 9660774 Closed in the default model.

115. MAR01678, EC 1.1.1.50
   7alpha-hydroxy-5beta-cholestan-3-one + H+ + NADH → 5beta-cholestane-3alpha,7alpha-diol + NAD+  (cytosol)
   Genes: AKR1C4
   Evidence: PMID 1554355, 1591235, 3459552 Closed in the default model.

116. MAR01682, EC 1.14.13.15
   5beta-cholestane-3alpha,7alpha-diol + H+ + NADPH + O2 → 5beta-cholestane-3alpha,7alpha,26-triol + H2O + NADP+  (mitochondria)
   Genes: CYP27A1
   Evidence: PMID 1708392, 2019602, 9660774 Closed in the default model.